MEint2297_SEED_model (joshamilton/Hamilton_acI_2017): Methane metabolism
Organism: an organism or community that the file does not name
3 reactions and 3 genes.
The model file names no subsystems; reactions are grouped by the subsystem or pathway that their identifiers have in BiGG, VMH, KEGG or MetaCyc, so a group may be only a fragment of its pathway.

1. D-Fructose-1,6-bisphosphate D-glyceraldehyde-3-phosphate-lyase (rxn00786_c0), EC 4.1.2.13
   D-fructose-1,6-bisphosphate <=> Glyceraldehyde3-phosphate + Glycerone-phosphate  (cytosol_0)
   Genes: MEint2297_CDS_1546

2. ATP:D-fructose-6-phosphate 1-phosphotransferase (rxn00545_c0), EC 2.7.1.11
   ATP + D-fructose-6-phosphate <=> ADP + D-fructose-1,6-bisphosphate  (cytosol_0)
   Genes: MEint2297_CDS_1675

3. D-Fructose-1,6-bisphosphate 1-phosphohydrolase (rxn00549_c0), EC 3.1.3.11
   H2O + D-fructose-1,6-bisphosphate => H+ + D-fructose-6-phosphate + Phosphate  (cytosol_0)
   Genes: MEint2297_CDS_1918

Genes: MEint2297_CDS_1546, MEint2297_CDS_1675, MEint2297_CDS_1918